One subsystem of Model Exported from COBRA Toolbox (emilpaulitz/PCM), a genome-scale metabolic model of an organism or community that the file does not name: 4 reactions and 4 genes.

reaction | equation | compartment | EC | gene rule | PMID
Gln synthetase | Adenosine 5-triphosphate + Glutamate + Ammonia + 1.55063 prot_G01209 -> Adenosine 5-diphosphate + Orthophosphate + Glutamine + H+, proton | chloroplast | 6.3.1.2 | ATCol_0_5G34880 | -
L-glutamate:ferredoxin oxidoreductase (transaminating) | alpha-Ketoglutarate, 2-Oxoglutarate + Glutamine + 2 H+, proton + 2 Reduced ferredoxin + 0.300673 prot_G00424 -> 2 Glutamate + 2 Oxidized ferredoxin | chloroplast | 1.4.7.1 | ATCol_0_2G45610 | -
L-glutamate:ferredoxin oxidoreductase (transaminating) | alpha-Ketoglutarate, 2-Oxoglutarate + Glutamine + 2 H+, proton + 2 Reduced ferredoxin + 0.298901 prot_G01482 -> 2 Glutamate + 2 Oxidized ferredoxin | chloroplast | 1.4.7.1 | ATCol_0_5G12860 | -
L-glutamate:ferredoxin oxidoreductase (transaminating) | alpha-Ketoglutarate, 2-Oxoglutarate + Glutamine + 2 H+, proton + 2 Reduced ferredoxin + 0.409501 prot_G01324 -> 2 Glutamate + 2 Oxidized ferredoxin | chloroplast | 1.4.7.1 | ATCol_0_5G51060 | -

Genes: ATCol_0_5G34880, ATCol_0_2G45610, ATCol_0_5G12860, ATCol_0_5G51060

Subsystem: MetaCyc:glutamate-glutamine shuttle